PHAs Metabolism in Microbacterium oleivorans NBRC 103075
Subsystem of EMBL GEMs Microbacterium oleivorans NBRC 103075, a genome-scale metabolic model of Microbacterium oleivorans NBRC 103075. It holds 4 reactions and 1 gene.
The model file names no subsystems; reactions are grouped by the subsystem or pathway that their identifiers have in BiGG, VMH, KEGG or MetaCyc, so a group may be only a fragment of its pathway.

- (R)-3-Hydroxyhexanoyl-[acyl-carrier protein] + CoA <-> Acyl carrier protein + (R)-Hydroxyhexanoyl-CoA in the cytosol. 3 Hydroxyacyl ACPCoA Transacylase, no gene assigned.
- (R)-3-Hydroxyoctanoyl-[acyl-carrier protein] + CoA <-> Acyl carrier protein + (R)-Hydroxyoctanoyl-CoA in the cytosol. 3 Hydroxyacyl ACPCoA Transacylase, no gene assigned.
- 3-Oxooctanoyl-CoA + H+ + NADPH <-> NADP+ + (R)-Hydroxyoctanoyl-CoA in the cytosol. 3R  3 Hydroxyacyl CoANADP oxidoreductase (EC 1.1.1.36), encoded by WP_060916360.1.
- 3-Oxohexanoyl-CoA + H+ + NADPH <-> NADP+ + (R)-Hydroxyhexanoyl-CoA in the cytosol. 3R  3 Hydroxyacyl CoANADP oxidoreductase (EC 1.1.1.36), encoded by WP_060916360.1.